AGORA2 Staphylococcus aureus subsp aureus CIG290: Thiamine metabolism
Organism: Staphylococcus aureus subsp aureus CIG290
9 reactions and 9 genes.

- Adenylyl-[ThiS protein] + S-sulfanylcysteine-[IscS protein] + NADPH <=> AMP + HS-[IscS protein] + NADP+ + Thiocarboxy-[ThiS protein] in the cytosol. tRNA uracil 4-sulfurtransferase, encoded by 931451.3.2284_21.peg.
- ATP + L-cysteine + 1-deoxy-D-xylulose 5-phosphate + L-tyrosine => 4-Hydroxy-benzyl alcohol + 4-Methyl-5-(2-phosphoethyl)-thiazole + L-alanine + AMP + CO2 + H2O + H+ + Diphosphate in the cytosol. thiazole phosphate synthesis, encoded by unknown gene and DH59_RS15135 and unknown genes.
- 2-Methyl-4-amino-5-hydroxymethylpyrimidine diphosphate + 4-Methyl-5-(2-phosphoethyl)-thiazole + H+ => Diphosphate + Thiamin monophosphate in the cytosol. thiamine-phosphate diphosphorylase (EC 2.5.1.3), encoded by DH59_RS17405.
- 2-Methyl-4-amino-5-hydroxymethylpyrimidine diphosphate + 4-Methyl-5-[2-(phosphonooxy)ethyl]-1,3-thiazole-2-carboxylate + 2 H+ <=> CO2 + Diphosphate + Thiamin monophosphate in the cytosol. Thiamine-phosphate diphosphorylase, encoded by 931451.3.2642_5.peg.
- ATP + Thiamin => AMP + H+ + Thiamine diphosphate in the cytosol. Thiamin Pyrophosphokinase (Ec 2.7.6.2), encoded by DH59_RS12770.
- H2O + Thiamin => 4-Amino-5-hydroxymethyl-2-methylpyrimidine + 4-Methyl-5-(2-hydroxyethyl)-thiazole + H+ in the cytosol. thiaminase (EC 3.5.99.2), encoded by DH59_RS17420.
- 4-Amino-5-hydroxymethyl-2-methylpyrimidine + ATP => 4-Amino-2-methyl-5-phosphomethylpyrimidine + ADP + H+ in the cytosol. hydroxymethylpyrimidine kinase (ATP) (EC 2.7.1.49), encoded by DH59_RS17415.
- 4-Amino-2-methyl-5-phosphomethylpyrimidine + ATP => 2-Methyl-4-amino-5-hydroxymethylpyrimidine diphosphate + ADP in the cytosol. phosphomethylpyrimidine kinase (EC 2.7.4.7), encoded by 931451.3.2644_18.peg.
- 4-Methyl-5-(2-hydroxyethyl)-thiazole + ATP => 4-Methyl-5-(2-phosphoethyl)-thiazole + ADP + H+ in the cytosol. hydroxyethylthiazole kinase (EC 2.7.1.50), encoded by DH59_RS17410.